Pathway: Thiamine metabolism - Haemophilus influenzae Hi375
KEGG pathway hih00730
Organism: Haemophilus influenzae Hi375 (Prokaryotes > Bacteria > other Gammaproteobacteria > Haemophilus)
The steps and any description are KEGG's general ones. This genome's genes are matched to them by orthology.
Class: Metabolism > Metabolism of cofactors and vitamins

[Thiamine salvage pathway, HMP/HET => TMP (module M00899, complete in this genome)]
Step 1: 5-(2-Hydroxyethyl)-4-methylthiazole => 4-Methyl-5-(2-phosphooxyethyl)thiazole. ATP + 5-(2-Hydroxyethyl)-4-methylthiazole <=> ADP + 4-Methyl-5-(2-phosphooxyethyl)thiazole (R04448, EC 2.7.1.50). Catalysed by hydroxyethylthiazole kinase: NF38_02985.
Step 2: New starting compound: 4-Amino-5-hydroxymethyl-2-methylpyrimidine => 4-Amino-2-methyl-5-(phosphooxymethyl)pyrimidine. ATP + 4-Amino-5-hydroxymethyl-2-methylpyrimidine <=> ADP + 4-Amino-2-methyl-5-(phosphooxymethyl)pyrimidine (R03471, EC 2.7.1.49). Catalysed by hydroxymethylpyrimidine/phosphomethylpyrimidine kinase: NF38_02980.
Step 3: 4-Amino-2-methyl-5-(phosphooxymethyl)pyrimidine => 4-Amino-5-hydroxymethyl-2-methylpyrimidine diphosphate. ATP + 4-Amino-2-methyl-5-(phosphooxymethyl)pyrimidine <=> ADP + 4-Amino-5-hydroxymethyl-2-methylpyrimidine diphosphate (R04509, EC 2.7.4.7). Catalysed by hydroxymethylpyrimidine/phosphomethylpyrimidine kinase: NF38_02980.
Step 4: 4-Amino-5-hydroxymethyl-2-methylpyrimidine diphosphate + 4-Methyl-5-(2-phosphooxyethyl)thiazole => Thiamin monophosphate. 4-Amino-5-hydroxymethyl-2-methylpyrimidine diphosphate + 4-Methyl-5-(2-phosphooxyethyl)thiazole <=> Diphosphate + Thiamin monophosphate (R03223, EC 2.5.1.3). Catalysed by thiamine-phosphate pyrophosphorylase: NF38_02975.

[Thiamine biosynthesis, archaea, AIR (+ NAD+) => TMP/TPP (module M00896, partly present)]
Step 1: Glycine + NAD+ => ADP-5-ethyl-4-methylthiazole-2-carboxylate. Reaction R12026. No gene is listed for this step.
Step 2: ADP-5-ethyl-4-methylthiazole-2-carboxylate => 2-(2-Carboxy-4-methylthiazol-5-yl)ethyl phosphate. Reaction R10711. No gene is listed for this step.
Step 3: New starting compound: Aminoimidazole ribotide => 4-Amino-2-methyl-5-(phosphooxymethyl)pyrimidine. Reaction R03472. No gene is listed for this step.
Step 4: 4-Amino-2-methyl-5-(phosphooxymethyl)pyrimidine => 4-Amino-5-hydroxymethyl-2-methylpyrimidine diphosphate. Reaction R04509 (NF38_02980), as in step 3 of module M00899.
Step 5: 4-Amino-5-hydroxymethyl-2-methylpyrimidine diphosphate + 2-(2-Carboxy-4-methylthiazol-5-yl)ethyl phosphate => Thiamin monophosphate. 4-Amino-5-hydroxymethyl-2-methylpyrimidine diphosphate + 2-(2-Carboxy-4-methylthiazol-5-yl)ethyl phosphate <=> Thiamin monophosphate + Diphosphate + CO2 (R10712, EC 2.5.1.3). Catalysed by thiamine-phosphate pyrophosphorylase: NF38_02975.
Step 6: Thiamin monophosphate => Thiamin diphosphate. ATP + Thiamin monophosphate <=> ADP + Thiamin diphosphate (R00617, EC 2.7.4.16). Catalysed by thiamine-monophosphate kinase: NF38_07400.

[Further reactions]
Adenylyl-[sulfur-carrier protein] => Thiocarboxy-[sulfur-carrier protein]. [Enzyme]-S-sulfanylcysteine + Adenylyl-[sulfur-carrier protein] + Reduced acceptor <=> AMP + Thiocarboxy-[sulfur-carrier protein] + [Enzyme]-cysteine + Acceptor (R07461, EC 2.8.1.4). Catalysed by tRNA uracil 4-sulfurtransferase: NF38_07070.
Thiamin monophosphate => Thiamine. Thiamin monophosphate + H2O <=> Thiamine + Orthophosphate (R02135, EC 3.1.3.100). Catalysed by ribosome biogenesis GTPase / thiamine phosphate phosphatase: NF38_05655.
Thiamin diphosphate => Thiamin monophosphate. Thiamin diphosphate + H2O <=> Thiamin monophosphate + Orthophosphate (R00615, EC 3.6.1.-). Catalysed by ribosome biogenesis GTPase / thiamine phosphate phosphatase: NF38_05655.
Thiamin diphosphate => Thiamin triphosphate. Thiamin diphosphate + ADP <=> Thiamin triphosphate + AMP (R11319, EC 2.7.4.3). Catalysed by adenylate kinase: NF38_03635.
Thiamine => 4-Amino-5-hydroxymethyl-2-methylpyrimidine + 5-(2-Hydroxyethyl)-4-methylthiazole. Thiamine + H2O <=> 4-Amino-5-hydroxymethyl-2-methylpyrimidine + 5-(2-Hydroxyethyl)-4-methylthiazole + H+ (R02133, EC 3.5.99.2). Catalysed by thiaminase (transcriptional activator TenA): NF38_03600.
4-Amino-5-aminomethyl-2-methylpyrimidine => 4-Amino-5-hydroxymethyl-2-methylpyrimidine. 4-Amino-5-aminomethyl-2-methylpyrimidine + H2O <=> 4-Amino-5-hydroxymethyl-2-methylpyrimidine + Ammonia (R09993, EC 3.5.99.2). Catalysed by thiaminase (transcriptional activator TenA): NF38_03600.
D-Glyceraldehyde 3-phosphate + Pyruvate => 1-Deoxy-D-xylulose 5-phosphate. Pyruvate + D-Glyceraldehyde 3-phosphate <=> 1-Deoxy-D-xylulose 5-phosphate + CO2 (R05636, EC 2.2.1.7). Catalysed by 1-deoxy-D-xylulose-5-phosphate synthase: NF38_07085.
[Enzyme]-cysteine + L-Cysteine => [Enzyme]-S-sulfanylcysteine. [Enzyme]-cysteine + L-Cysteine <=> [Enzyme]-S-sulfanylcysteine + L-Alanine (R07460, EC 2.8.1.7). Catalysed by cysteine desulfurase: NF38_03500.

[Modules complete in this genome]
Thiamine salvage pathway, HMP/HET => TMP (M00899)
